One subsystem of GCA_040096145.1 (dienerlab/2026_strain_course), a genome-scale metabolic model of an organism or community that the file does not name: 50 reactions and 13 genes.

1. L-Glutamate:NAD+ oxidoreductase (deaminating), EC 1.4.1.3
   H2O + NAD + L-Glutamate <=> H+ + NH3 + NADH + 2-Oxoglutarate  (cytosol)
   Genes: JBBMFH010000004_1_217
   KEGG R00243; MetaNetX MNXR100085

2. (S)-alpha-hydroxyglutarate dehydrogenase, EC 1.1.1.399
   NAD + (S)-2-Hydroxyglutarate <=> H+ + NADH + 2-Oxoglutarate  (cytosol)
   Genes: JBBMFH010000016_1_102
   MetaNetX MNXR95630

3. rxn11732, EC 1.1.1.399
   NAD + 2-Hydroxyglutarate <=> H+ + NADH + 2-Oxoglutarate  (cytosol)
   Genes: JBBMFH010000016_1_102
   KEGG R08198; MetaNetX MNXR111769

4. KETOGLUTREDUCT-RXN, EC 1.1.1.399
   NAD + (R)-2-Hydroxyglutarate <=> H+ + NADH + 2-Oxoglutarate  (cytosol)
   Genes: JBBMFH010000016_1_102

5. Succinyl-CoA:acetyl-CoA C-acyltransferase, EC 2.3.1.16, 2.3.1.9
   CoA + 3-Oxoadipyl-CoA => Acetyl-CoA + Succinyl-CoA  (cytosol)
   Genes: JBBMFH010000001_1_378 or JBBMFH010000024_1_6 or JBBMFH010000034_1_6 or JBBMFH010000047_1_14
   KEGG R00829; MetaNetX MNXR94967

6. Acetyl-CoA:acetyl-CoA C-acetyltransferase, EC 2.3.1.16, 2.3.1.9
   2 Acetyl-CoA <=> CoA + Acetoacetyl-CoA  (cytosol)
   Genes: JBBMFH010000001_1_378 or JBBMFH010000024_1_6 or JBBMFH010000034_1_6 or JBBMFH010000047_1_14
   KEGG R00238; MetaNetX MNXR95194

7. (S)-3-Hydroxybutanoyl-CoA:NAD+ oxidoreductase, EC 1.1.1.35
   NAD + (S)-3-Hydroxybutyryl-CoA <=> H+ + NADH + Acetoacetyl-CoA  (cytosol)
   Genes: JBBMFH010000001_1_377 or JBBMFH010000024_1_5 or JBBMFH010000047_1_12
   KEGG R01975; MetaNetX MNXR100541

8. acetyl-CoA:propanoyl-CoA 2-C-acetyltransferase, EC 2.3.1.16, 2.3.1.9
   Acetyl-CoA + Propionyl-CoA <=> CoA + 2-Methylacetoacetyl-CoA  (cytosol)
   Genes: JBBMFH010000001_1_378 or JBBMFH010000024_1_6 or JBBMFH010000034_1_6 or JBBMFH010000047_1_14
   KEGG R00927; MetaNetX MNXR95195

9. Acetyl-CoA:propanoate CoA-transferase, EC 2.8.3.1
   Acetyl-CoA + Propionate <=> Acetate + Propionyl-CoA  (cytosol)
   Genes: JBBMFH010000031_1_34
   KEGG R00928; MetaNetX MNXR106755

10. rxn03798, EC 2.8.3.1
   Acetate + Lactoyl-CoA <=> H+ + L-Lactate + Acetyl-CoA  (cytosol)
   Genes: JBBMFH010000031_1_34
   KEGG R05508; MetaNetX MNXR109644

11. butanoyl-CoA:acetyl-CoA C-butanoyltransferase, EC 2.3.1.16, 2.3.1.9
   Acetyl-CoA + Butyryl-CoA <=> CoA + 3-Oxohexanoyl-CoA  (cytosol)
   Genes: JBBMFH010000001_1_378 or JBBMFH010000024_1_6 or JBBMFH010000034_1_6 or JBBMFH010000047_1_14
   KEGG R01177; MetaNetX MNXR95196

12. (S)-Hydroxyhexanoyl-CoA:NAD+ oxidoreductase, EC 1.1.1.35
   NAD + (S)-Hydroxyhexanoyl-CoA <=> H+ + NADH + 3-Oxohexanoyl-CoA  (cytosol)
   Genes: JBBMFH010000001_1_377 or JBBMFH010000024_1_5 or JBBMFH010000047_1_12
   KEGG R04748; MetaNetX MNXR100543

13. Octanoyl-CoA:acetyl-CoA C-acyltransferase, EC 2.3.1.16, 2.3.1.9
   Acetyl-CoA + Octanoyl-CoA <=> CoA + 3-Oxodecanoyl-CoA  (cytosol)
   Genes: JBBMFH010000001_1_378 or JBBMFH010000024_1_6 or JBBMFH010000034_1_6 or JBBMFH010000047_1_14
   KEGG R03778; MetaNetX MNXR95198

14. (S)-Hydroxydecanoyl-CoA:NAD+ oxidoreductase, EC 1.1.1.35
   NAD + (S)-Hydroxydecanoyl-CoA <=> H+ + NADH + 3-Oxodecanoyl-CoA  (cytosol)
   Genes: JBBMFH010000001_1_377 or JBBMFH010000024_1_5 or JBBMFH010000047_1_12
   KEGG R04743; MetaNetX MNXR100545

15. myristoyl-CoA:acetylCoA C-myristoyltransferase, EC 2.3.1.16, 2.3.1.9
   Acetyl-CoA + Myristoyl-CoA <=> CoA + 3-Oxopalmitoyl-CoA  (cytosol)
   Genes: JBBMFH010000001_1_378 or JBBMFH010000024_1_6 or JBBMFH010000034_1_6 or JBBMFH010000047_1_14
   KEGG R03991; MetaNetX MNXR95203

16. (S)-3-Hydroxyhexadecanoyl-CoA:NAD+ oxidoreductase, EC 1.1.1.35
   NAD + (S)-3-Hydroxyhexadecanoyl-CoA <=> H+ + NADH + 3-Oxopalmitoyl-CoA  (cytosol)
   Genes: JBBMFH010000001_1_377 or JBBMFH010000024_1_5 or JBBMFH010000047_1_12
   KEGG R04737; MetaNetX MNXR100548

17. Decanoyl-CoA:acetyl-CoA C-acyltransferase, EC 2.3.1.16, 2.3.1.9
   Acetyl-CoA + Decanoyl-CoA <=> CoA + 3-Oxododecanoyl-CoA  (cytosol)
   Genes: JBBMFH010000001_1_378 or JBBMFH010000024_1_6 or JBBMFH010000034_1_6 or JBBMFH010000047_1_14
   KEGG R04742; MetaNetX MNXR95200

18. (S)-3-Hydroxydodecanoyl-CoA:NAD+ oxidoreductase, EC 1.1.1.35
   NAD + (S)-3-Hydroxydodecanoyl-CoA <=> H+ + NADH + 3-Oxododecanoyl-CoA  (cytosol)
   Genes: JBBMFH010000001_1_377 or JBBMFH010000024_1_5 or JBBMFH010000047_1_12
   KEGG R04741; MetaNetX MNXR100546

19. Hexanoyl-CoA:acetyl-CoA C-acyltransferase, EC 2.3.1.16, 2.3.1.9
   Acetyl-CoA + Hexanoyl-CoA <=> CoA + 3-Oxooctanoyl-CoA  (cytosol)
   Genes: JBBMFH010000001_1_378 or JBBMFH010000024_1_6 or JBBMFH010000034_1_6 or JBBMFH010000047_1_14
   KEGG R04747; MetaNetX MNXR109092

20. (S)-Hydroxyoctanoyl-CoA:NAD+ oxidoreductase, EC 1.1.1.35
   NAD + (S)-Hydroxyoctanoyl-CoA <=> H+ + NADH + 3-Oxooctanoyl-CoA  (cytosol)
   Genes: JBBMFH010000001_1_377 or JBBMFH010000024_1_5 or JBBMFH010000047_1_12
   KEGG R04745; MetaNetX MNXR100544

21. rxn03796, EC 2.3.1.16, 2.3.1.9
   CoA + Benzoyl acetyl-CoA <=> H+ + Acetyl-CoA + Benzoyl-CoA  (cytosol)
   Genes: JBBMFH010000001_1_378 or JBBMFH010000024_1_6 or JBBMFH010000034_1_6 or JBBMFH010000047_1_14
   KEGG R05506; MetaNetX MNXR109642

22. Acyl-CoA:acetyl-CoA C-acyltransferase, EC 2.3.1.16, 2.3.1.9
   Acetyl-CoA + Acyl-CoA <=> CoA + 3-Oxoacyl-CoA  (cytosol)
   Genes: JBBMFH010000001_1_378 or JBBMFH010000024_1_6 or JBBMFH010000034_1_6 or JBBMFH010000047_1_14
   KEGG R00391; MetaNetX MNXR100928

23. (3S)-3-Hydroxyacyl-CoA:NAD+ oxidoreductase, EC 1.1.1.35
   NAD + (S)-3-Hydroxyacyl-CoA <=> H+ + NADH + 3-Oxoacyl-CoA  (cytosol)
   Genes: JBBMFH010000001_1_377 or JBBMFH010000024_1_5 or JBBMFH010000047_1_12
   KEGG R01778; MetaNetX MNXR100551

24. Lauroyl-CoA:acetyl-CoA C-acyltransferase, EC 2.3.1.16, 2.3.1.9
   Acetyl-CoA + Lauroyl-CoA <=> CoA + 3-Oxotetradecanoyl-CoA  (cytosol)
   Genes: JBBMFH010000001_1_378 or JBBMFH010000024_1_6 or JBBMFH010000034_1_6 or JBBMFH010000047_1_14
   KEGG R03858; MetaNetX MNXR95201

25. (S)-3-Hydroxytetradecanoyl-CoA:NAD+ oxidoreductase, EC 1.1.1.35
   H+ + NADH + 3-Oxotetradecanoyl-CoA => NAD + (S)-3-Hydroxytetradecanoyl-CoA  (cytosol)
   Genes: JBBMFH010000001_1_377 or JBBMFH010000024_1_5 or JBBMFH010000047_1_12
   KEGG R04739; MetaNetX MNXR100547

26. rxn07681, EC 2.3.1.16, 2.3.1.9
   Acetyl-CoA + OPC6-CoA <=> CoA + 3-Oxo-OPC8-CoA  (cytosol)
   Genes: JBBMFH010000001_1_378 or JBBMFH010000024_1_6 or JBBMFH010000034_1_6 or JBBMFH010000047_1_14
   KEGG R07891; MetaNetX MNXR111474

27. rxn07680, EC 1.1.1.35
   NAD + 3-Hydroxy-OPC8-CoA <=> H+ + NADH + 3-Oxo-OPC8-CoA  (cytosol)
   Genes: JBBMFH010000001_1_377 or JBBMFH010000024_1_5 or JBBMFH010000047_1_12
   KEGG R07890; MetaNetX MNXR111473

28. rxn07685, EC 2.3.1.16, 2.3.1.9
   Acetyl-CoA + OPC4-CoA <=> CoA + 3-Oxo-OPC6-CoA  (cytosol)
   Genes: JBBMFH010000001_1_378 or JBBMFH010000024_1_6 or JBBMFH010000034_1_6 or JBBMFH010000047_1_14
   KEGG R07895; MetaNetX MNXR111478

29. rxn07684, EC 1.1.1.35
   NAD + 3-Hydroxy-OPC6-CoA <=> H+ + NADH + 3-Oxo-OPC6-CoA  (cytosol)
   Genes: JBBMFH010000001_1_377 or JBBMFH010000024_1_5 or JBBMFH010000047_1_12
   KEGG R07894; MetaNetX MNXR111477

30. rxn07689, EC 2.3.1.16, 2.3.1.9
   Acetyl-CoA + (+)-7-Isojasmonic acid CoA <=> CoA + 3-Oxo-OPC4-CoA  (cytosol)
   Genes: JBBMFH010000001_1_378 or JBBMFH010000024_1_6 or JBBMFH010000034_1_6 or JBBMFH010000047_1_14
   KEGG R07899; MetaNetX MNXR111482

31. rxn07688, EC 1.1.1.35
   NAD + 3-Hydroxy-OPC4-CoA <=> H+ + NADH + 3-Oxo-OPC4-CoA  (cytosol)
   Genes: JBBMFH010000001_1_377 or JBBMFH010000024_1_5 or JBBMFH010000047_1_12
   KEGG R07898; MetaNetX MNXR111481

32. rxn07727, EC 2.3.1.16, 2.3.1.9
   Acetyl-CoA + (4Z,7Z,10Z,13Z,16Z,19Z)-Docosahexaenoyl-CoA <=> CoA + (6Z,9Z,12Z,15Z,18Z,21Z)-3-Oxotetracosahexa-6,9,12,15,18,21-enoyl-CoA  (cytosol)
   Genes: JBBMFH010000001_1_378 or JBBMFH010000024_1_6 or JBBMFH010000034_1_6 or JBBMFH010000047_1_14
   KEGG R07937; MetaNetX MNXR111520

33. rxn07743, EC 2.3.1.16, 2.3.1.9
   Acetyl-CoA + (4Z,7Z,10Z,13Z,16Z)-Docosapentaenoyl-CoA <=> CoA + (6Z,9Z,12Z,15Z,18Z)-3-Oxotetracosapenta-6,9,12,15,18-enoyl-CoA  (cytosol)
   Genes: JBBMFH010000001_1_378 or JBBMFH010000024_1_6 or JBBMFH010000034_1_6 or JBBMFH010000047_1_14
   KEGG R07953; MetaNetX MNXR111536

34. 7-methyl-3-oxo-6-octenoyl-CoA:acetyl-CoA C-acyltransferase, EC 2.3.1.16, 2.3.1.9
   CoA + 7-Methyl-3-oxo-6-octenoyl-CoA <=> Acetyl-CoA + 5-Methylhex-4-enoyl-CoA  (cytosol)
   Genes: JBBMFH010000001_1_378 or JBBMFH010000024_1_6 or JBBMFH010000034_1_6 or JBBMFH010000047_1_14
   KEGG R08091; MetaNetX MNXR111670

35. 3-methylcrotonyl-CoA:acetyl-CoA C-acyltransferase, EC 2.3.1.16, 2.3.1.9
   CoA + 5-Methyl-3-oxo-4-hexenoyl-CoA <=> H+ + Acetyl-CoA + Dimethylacryloyl-CoA  (cytosol)
   Genes: JBBMFH010000001_1_378 or JBBMFH010000024_1_6 or JBBMFH010000034_1_6 or JBBMFH010000047_1_14
   KEGG R08095; MetaNetX MNXR111674

36. lactoyl-CoA:propanoate CoA-transferase, EC 2.8.3.1
   Propionate + Lactoyl-CoA <=> H+ + L-Lactate + Propionyl-CoA  (cytosol)
   Genes: JBBMFH010000031_1_34
   KEGG R01449; MetaNetX MNXR106999

37. (S)-3-Hydroxybutanoyl-CoA hydro-lyase, EC 4.2.1.55
   (S)-3-Hydroxybutyryl-CoA <=> H2O + Crotonyl-CoA  (cytosol)
   Genes: JBBMFH010000047_1_4
   KEGG R03026; MetaNetX MNXR97883

38. (3R)-3-Hydroxybutanoyl-CoA hydro-lyase, EC 4.2.1.55
   (R)-3-Hydroxybutanoyl-CoA <=> H2O + Crotonyl-CoA  (cytosol)
   Genes: JBBMFH010000047_1_4
   KEGG R03027; MetaNetX MNXR107898

39. rxn03874, EC 4.2.1.55
   H2O + H+ + Crotonyl-CoA <=> 3-Hydroxybutanoyl-CoA  (cytosol)
   Genes: JBBMFH010000047_1_4
   KEGG R05595; MetaNetX MNXR109706

40. 3alpha,7alpha,24-trihydroxy-5beta-cholestanoyl-CoA:NAD+ oxidoreductase, EC 1.1.1.35
   NAD + 3alpha,7alpha,24-Trihydroxy-5beta-cholestanoyl-CoA <=> H+ + NADH + 3alpha,7alpha-Dihydroxy-5beta-24-oxocholestanoyl-CoA  (cytosol)
   Genes: JBBMFH010000001_1_377 or JBBMFH010000024_1_5 or JBBMFH010000047_1_12
   KEGG R04810; MetaNetX MNXR109134

41. acetyl-CoA C-acyltransferase, putative / 3-ketoacyl-CoA thiolase, putative, EC 2.3.1.16, 2.3.1.9
   CoA + 3alpha,7alpha-Dihydroxy-5beta-24-oxocholestanoyl-CoA => Propionyl-CoA + Chenodeoxyglycocholoyl-CoA  (cytosol)
   Genes: JBBMFH010000001_1_378 or JBBMFH010000024_1_6 or JBBMFH010000034_1_6 or JBBMFH010000047_1_14

42. 3alpha,7alpha,12alpha,24-tetrahydroxy-5beta-cholestanoyl-CoA:NAD+ oxidoreductase, EC 1.1.1.35
   NAD + 3alpha,7alpha,12alpha,24-Tetrahydroxy-5beta-cholestanoyl-CoA <=> H+ + NADH + 3alpha,7alpha,12alpha-Trihydroxy-5beta-24-oxocholestanoyl-CoA  (cytosol)
   Genes: JBBMFH010000001_1_377 or JBBMFH010000024_1_5 or JBBMFH010000047_1_12
   KEGG R04812; MetaNetX MNXR109136

43. 3alpha,7alpha,12alpha,24-tetrahydroxy-5beta-cholestanoyl-CoA:NAD+ oxidoreductase, EC 1.1.1.35
   NAD + (24R,25R)-3alpha,7alpha,12alpha,24-Tetrahydroxy-5beta-cholestan-26- oyl-CoA <=> H+ + NADH + 3alpha,7alpha,12alpha-Trihydroxy-5beta-24-oxocholestanoyl-CoA  (cytosol)
   Genes: JBBMFH010000001_1_377 or JBBMFH010000024_1_5 or JBBMFH010000047_1_12

44. (3S)-3-Hydroxyacyl-CoA:NAD+ oxidoreductase, EC 1.1.1.35
   NAD + (Hydroxymethylphenyl)succinyl-CoA <=> H+ + NADH + Benzoylsuccinyl-CoA  (cytosol)
   Genes: JBBMFH010000001_1_377 or JBBMFH010000024_1_5 or JBBMFH010000047_1_12
   KEGG R05575; MetaNetX MNXR109693

45. (S)-3-hydroxyacyl-CoA:NAD+ oxidoreductase, EC 1.1.1.35
   H+ + NADH + 3-Oxoadipyl-CoA => NAD + (3S)-3-Hydroxyadipyl-CoA  (cytosol)
   Genes: JBBMFH010000001_1_377 or JBBMFH010000024_1_5 or JBBMFH010000047_1_12
   KEGG R06941; MetaNetX MNXR100555

46. 3-hydroxy-5-methylhex-4-enoyl-CoA:NAD+ oxidoreductase, EC 1.1.1.35
   NAD + 3-Hydroxy-5-methylhex-4-enoyl-CoA <=> H+ + NADH + 5-Methyl-3-oxo-4-hexenoyl-CoA  (cytosol)
   Genes: JBBMFH010000001_1_377 or JBBMFH010000024_1_5 or JBBMFH010000047_1_12
   KEGG R08094; MetaNetX MNXR111673

47. 3-hydroxyacyl-CoA dehydrogenase (3-oxooctadecanoyl-CoA), EC 1.1.1.35
   NAD + (S)-3-Hydroxyoctadecanoyl-CoA => H+ + NADH + 3-Oxostearoyl-CoA  (cytosol)
   Genes: JBBMFH010000001_1_377 or JBBMFH010000024_1_5 or JBBMFH010000047_1_12

48. 3-ketoacyl-CoA thiolase, EC 2.3.1.16, 2.3.1.9
   CoA + 3-Oxostearoyl-CoA => H+ + Acetyl-CoA + Palmitoyl-CoA  (cytosol)
   Genes: JBBMFH010000001_1_378 or JBBMFH010000024_1_6 or JBBMFH010000034_1_6 or JBBMFH010000047_1_14

49. phenazine-1-carboxylic acid synthesis, step 2, EC 1.1.1.399
   H2O + 2-amino-2-deoxyisochorismic acid => H+ + Pyruvate + trans-2,3-dihydro-3-hydroxyanthranilic acid  (cytosol)
   Genes: JBBMFH010000005_1_12 or JBBMFH010000014_1_115 or JBBMFH010000016_1_102
   KEGG R11463; MetaNetX MNXR114758

50. 3-Hydroxy-2-methylpropanoate:NAD+ oxidoreductase, EC 1.1.1.35
   NAD + (2R)-3-hydroxy-2-methylpropanoate <=> H+ + NADH + (2S)-2-methyl-3-oxopropanoate  (cytosol)
   Genes: JBBMFH010000001_1_377 or JBBMFH010000024_1_5 or JBBMFH010000047_1_12

Genes: JBBMFH010000001_1_378, JBBMFH010000024_1_6, JBBMFH010000034_1_6, JBBMFH010000047_1_14, JBBMFH010000004_1_217, JBBMFH010000031_1_34, JBBMFH010000001_1_377, JBBMFH010000024_1_5, JBBMFH010000047_1_12, JBBMFH010000047_1_4, JBBMFH010000016_1_102, JBBMFH010000005_1_12, JBBMFH010000014_1_115

Subsystem: L-glutamate degradation V (via hydroxyglutarate)